Organism: Homo sapiens
Category: Metabolic

## Summary
A triglyceride (TG, triacylglycerol, TAG, or triacylglyceride) is an ester derived from glycerol and three fatty acids. Triglycerides are the main constituents of body fat in humans and other animals, as well as vegetable fat. They are also present in the blood to enable the bidirectional transference of adipose fat and blood glucose from the liver, and are a major component of human skin oils. (Wikipedia) De novo biosynthesis of triglycerides is also known as the phosphatidic acid pathway, and it is mainly associated with the liver and adipose tissue. All membrane-localized enzymes are coloured dark green in the image. First, dihydroxyacetone phosphate (or glycerone phosphate) from glycolysis is used by the cytosolic enzyme glycerol-3-phosphate dehydrogenase [NAD(+)] to synthesize sn-glycerol 3-phosphate. Second, the mitochondrial outer membrane enzyme glycerol-3-phosphate acyltransferase esterifies an acyl-group to the sn-1 position of sn-glycerol 3-phosphate to form 1-acyl-sn-glycerol 3-phosphate (lysophosphatidic acid or LPA). The next three steps are localized to the endoplasmic reticulum membrane. The enzyme 1-acyl-sn-glycerol-3-phosphate acyltransferase converts LPA into phosphatidic acid (1,2-diacyl-sn-glycerol 3-phosphate) by esterifying an acyl-group to the sn-2 position of the glycerol backbone. Next, magnesium-dependent phosphatidate phosphatase catalyzes the conversion of phosphatidic acid into diacylglycerol. Last, the enzyme diacylglycerol O-acyltransferase synthesizes triacylglycerol from diacylglycerol and a fatty acyl-CoA.

## Reactions
1. NADH + Dihydroxyacetone phosphate + Hydrogen Ion => NAD + Glycerol 3-phosphate; catalyst: Glycerol-3-phosphate dehydrogenase [NAD(+)], cytoplasmic (GPD1)
2. Octanoyl-CoA + Glycerol 3-phosphate => Coenzyme A + LPA(8:0/0:0); catalyst: Glycerol-3-phosphate acyltransferase 1, mitochondrial (GPAM)
3. LPA(8:0/0:0) + Isononadecanoyl-CoA => Coenzyme A + PA(8:0/i-19:0); catalyst: 1-acyl-sn-glycerol-3-phosphate acyltransferase alpha (AGPAT1)
4. Water + PA(8:0/i-19:0) => DG(8:0/i-19:0/0:0) + Phosphate; catalyst: Phosphatidate phosphatase LPIN1 (LPIN1)
5. DG(8:0/i-19:0/0:0) + Decanoyl-CoA => Coenzyme A + TG(8:0/i-19:0/10:0); catalyst: Diacylglycerol O-acyltransferase 1 (DGAT1)

## Linked pathways
Glycolysis via Dihydroxyacetone phosphate

## Proteins
Glycerol-3-phosphate acyltransferase 1, mitochondrial (GPAM, Q9HCL2); Glycerol-3-phosphate dehydrogenase [NAD(+)], cytoplasmic (GPD1, P21695); 1-acyl-sn-glycerol-3-phosphate acyltransferase alpha (AGPAT1, Q99943); Diacylglycerol O-acyltransferase 1 (DGAT1, O75907); Phosphatidate phosphatase LPIN1 (LPIN1, Q14693)

## Metabolites
Coenzyme A; DG(8:0/i-19:0/0:0); Decanoyl-CoA; Dihydroxyacetone phosphate; Glycerol 3-phosphate; Hydrogen Ion; Isononadecanoyl-CoA; LPA(8:0/0:0); NAD; NADH; Octanoyl-CoA; PA(8:0/i-19:0); Phosphate; TG(8:0/i-19:0/10:0); Water

## References
PMID 18238778, PMID 21873652, PMID 16214399, PMID 8944226, PMID 24549054, PMID 7772607, PMID 14702039, PMID 17974005

Pathway: De Novo Triacylglycerol Biosynthesis TG(8:0/i-19:0/10:0) (SMP0037720, PW038623)